GCF_964249425.1 (pascalaldo/bigg_models_data): Reactions with no subsystem
Organism: an organism or community that the file does not name
191 reactions and 8 genes.

- AMP + H2O -> IMP + Ammonia in the cytosol. AMP deaminase, encoded by CLOINNGCF_964249425_02240.
- Chorismate + Ammonia -> Anthranilate + H2O + Pyruvate in the cytosol. Anthranilate synthase (NH3), encoded by CLOINNGCF_964249425_01035.
- 2 H+ + Pyruvate + Thiamine diphosphate -> 2-(alpha-Hydroxyethyl)thiamine diphosphate + CO2 in the cytosol. Pyruvate acetaldehydetransferase (decarboxylating), encoded by CLOINNGCF_964249425_05595.
- 2-(alpha-Hydroxyethyl)thiamine diphosphate + 2-Oxobutanoate -> (S)-2-Aceto-2-hydroxybutanoate + H+ + Thiamine diphosphate in the cytosol. 2-aceto-2-hydroxybutanoate synthase, encoded by CLOINNGCF_964249425_05595.
- 0.000223 10-Formyltetrahydrofolate + 0.513689 L-Alanine + 0.000223 S-Adenosyl-L-methionine + 0.295792 L-Arginine + 0.241055 L-Asparagine + 0.241055 L-Aspartate + 54.1248 ATP + 0.005205 Calcium + 0.005205 Chloride + 0.000576 Coenzyme A + 0.0001 Co2+ + 0.133508 CTP + 0.000709 Copper + 0.09158 L-Cysteine + 0.026166 DATP + 0.027017 DCTP + 0.027017 DGTP + 0.026166 DTTP + 0.000223 Flavin adenine dinucleotide oxidized + 0.006715 Fe2+ + 0.007808 Iron (Fe3+) + 0.26316 L-Glutamine + 0.26316 L-Glutamate + 0.612638 Glycine + 0.215096 GTP + 48.6015 H2O + 0.094738 L-Histidine + 0.290529 L-Isoleucine + 0.195193 Potassium + 0.450531 L-Leucine + 0.343161 L-Lysine + 0.153686 L-Methionine + 0.008675 Magnesium + 0.000223 5,10-Methylenetetrahydrofolate + 0.000691 Manganese + 0.0001 Menaquinol 8 + 0.001831 Nicotinamide adenine dinucleotide + 0.000447 Nicotinamide adenine dinucleotide phosphate + 0.185265 L-Phenylalanine + 0.221055 L-Proline + 0.000223 Pyridoxal 5'-phosphate + 0.000223 Riboflavin C17H20N4O6 + 0.215792 L-Serine + 0.004338 Sulfate + 0.000223 5,6,7,8-Tetrahydrofolate + 0.000223 Thiamine diphosphate + 0.253687 L-Threonine + 0.056843 L-Tryptophan + 0.137896 L-Tyrosine + 0.1 Undecaprenyl-diphospho-N-acetylmuramoyl-(N-acetylglucosamine)-L-ala-D-glu-meso-2,6-diaminopimeloyl-D-ala-D-ala + 0.144104 UTP + 0.423162 L-Valine + 0.000341 Zinc -> 53.95 ADP + 53.95 H+ + 53.9457 Phosphate + 0.773903 Diphosphate in the cytosol. Biomass reaction, no gene assigned.
- 2-(alpha-Hydroxyethyl)thiamine diphosphate + Pyruvate -> (S)-2-Acetolactate + H+ + Thiamine diphosphate in the cytosol. Acetolactate synthase, encoded by CLOINNGCF_964249425_05595.
- ATP + Ammonia + UTP -> ADP + CTP + H+ + Phosphate in the cytosol. CTP synthase (NH3), encoded by CLOINNGCF_964249425_14140.
- 1,4-Dihydroxy-2-naphthoate + Nicotinamide adenine dinucleotide + All-trans-Octaprenyl diphosphate -> 2-Demethylmenaquinone 8 + CO2 + Nicotinamide adenine dinucleotide - reduced + Diphosphate in the cytosol. 1 4 dihydroxy 2 naphthoate octaprenyltransferase, no gene assigned.
- D-Galactose <-> Alpha D galactose in the cytosol. Aldose 1 epimerase, no gene assigned.
- Alpha D galactose + ATP -> ADP + Alpha-D-Galactose 1-phosphate + H+ in the cytosol. Galactokinase, encoded by CLOINNGCF_964249425_00150.
- ATP + L-Glutamate + Ammonia -> ADP + L-Glutamine + Phosphate in the cytosol. Glutamine synthetase, encoded by CLOINNGCF_964249425_06270.
- H+ + Bicarbonate <-> Carbonic acid in the cytosol. Carboxylic acid dissociation, spontaneous (no gene).
- H+ + Nicotinamide adenine dinucleotide - reduced + O2 -> Hydrogen peroxide + Nicotinamide adenine dinucleotide in the cytosol. NADH oxidase (EC 1.6.3.1, 1.6.3.3), encoded by CLOINNGCF_964249425_20135 and CLOINNGCF_964249425_20140.
- 2-Aminoethylphosphonate <-> in the extracellular space. EX_2ameph_e, no gene assigned.
- 2 Hydroxymethyl phenol <-> in the extracellular space. 2  Hydroxymethyl phenol exchange, no gene assigned.
- 2-Phosphoglycolate <-> in the extracellular space. 2 Phosphoglycolate exchange, no gene assigned.
- 4-Aminobutanoate <-> in the extracellular space. 4-Aminobutanoate exchange, no gene assigned.
- 4-Aminobutanal <-> in the extracellular space. Exchange of 4-ammoniobutanal, no gene assigned.
- 4-Hydroxy-benzyl alcohol <-> in the extracellular space. 4-Hydroxy-benzyl alcohol exchange, no gene assigned.
- 5-Dehydro-D-gluconate <-> in the extracellular space. 5-Dehydro-D-gluconate exchange, no gene assigned.
- L-alanine-L-glutamate <-> in the extracellular space. L-alanine-L-glutamate exchange, no gene assigned.
- 3 Hydroxy 4Z decenic acid <-> in the extracellular space. R  3 Hydroxy 4Z decenic acid exchange, no gene assigned.
- 3 hydroxydecanoic acid <-> in the extracellular space. R  3 hydroxydecanoic acid exchange, no gene assigned.
- L Arabinitol <-> in the extracellular space. L Arabinitol exchange, no gene assigned.
- L Arabinitol <-> in the extracellular space. L Arabinitol exchange, no gene assigned.
- Acetaldehyde <-> in the extracellular space. Acetaldehyde exchange, no gene assigned.
- N-Acetyl-D-glucosamine <-> in the extracellular space. N-Acetyl-D-glucosamine exchange, no gene assigned.
- N-Acetyl-D-mannosamine <-> in the extracellular space. N-Acetyl-D-mannosamine exchange, no gene assigned.
- R Acetoin <-> in the extracellular space. EX actn R LPAREN e RPAREN, no gene assigned.
- Adenine <-> in the extracellular space. Adenine exchange, no gene assigned.
- Ala L asp L <-> in the extracellular space. Ala L asp L exchange, no gene assigned.
- Ala L glu L <-> in the extracellular space. Ala L glu L exchange, no gene assigned.
- Ala-L-Thr-L <-> in the extracellular space. EX_ala_L_thr__L_e, no gene assigned.
- D-Alanine <-> in the extracellular space. D-Alanine exchange, no gene assigned.
- L-Alanine <-> in the extracellular space. L-Alanine exchange, no gene assigned.
- Ala-Gln <-> in the extracellular space. Ala-gln exchange, no gene assigned.
- Ala-His <-> in the extracellular space. Ala-His exchange, no gene assigned.
- Ala-Leu <-> in the extracellular space. Ala-leu exchange, no gene assigned.
- D-Alanyl-D-alanine <-> in the extracellular space. D-Alanyl-D-alanine exchange, no gene assigned.
- L-alanylglycine <-> in the extracellular space. L-alanylglycine exchange, no gene assigned.
- N-Acetyl-D-glucosamine(anhydrous)N-Acetylmuramic acid <-> in the extracellular space. N-Acetyl-D-glucosamine(anhydrous)N-Acetylmuramic acid exchange, no gene assigned.
- L-Arabinose <-> in the extracellular space. L-Arabinose exchange, no gene assigned.
- Arbutin <-> in the extracellular space. Arbutin exchange, no gene assigned.
- L-Arginine <-> in the extracellular space. L-Arginine exchange, no gene assigned.
- L-Ascorbate <-> in the extracellular space. L-Ascorbate exchange, no gene assigned.
- L-Asparagine <-> in the extracellular space. L-Asparagine exchange, no gene assigned.
- D-Aspartate <-> in the extracellular space. D-Aspartate exchange, no gene assigned.
- L-Aspartate <-> in the extracellular space. L-Aspartate exchange, no gene assigned.
- Beta alanylL alanine <-> in the extracellular space. Beta alanyl L alanine exchange, no gene assigned.
- Beta alanyl beta alanine <-> in the extracellular space. Beta alanyl beta alanine exchange, no gene assigned.
- Beta alanylL glycine <-> in the extracellular space. Beta alanyl L glycine exchange, no gene assigned.
- Beta alanylL leucine <-> in the extracellular space. Beta alanyl L leucine exchange, no gene assigned.
- Beta Alaninamide <-> in the extracellular space. Beta Alaninamide exchange, no gene assigned.
- Biotin <-> in the extracellular space. Biotin exchange, no gene assigned.
- Benzoate <-> in the extracellular space. Benzoate exchange, no gene assigned.
- Calcium <-> in the extracellular space. Calcium exchange (EC 3.6.3.8), no gene assigned.
- L-Carnosine <-> in the extracellular space. Exchange reaction for carnosine, no gene assigned.
- Cellulose (n=4 repeating units) <-> in the extracellular space. Cellulose (n=4 repeating units) exchange, no gene assigned.
- Cellobiose <-> in the extracellular space. Cellobiose exchange, no gene assigned.
- Cys Gly <-> in the extracellular space. Cys-Gly exchange, no gene assigned.
- Choline <-> in the extracellular space. Choline exchange, no gene assigned.
- Choline sulfate <-> in the extracellular space. EX chols LPAREN e RPAREN, no gene assigned.
- Chorismate <-> in the extracellular space. Chorismate exchange, no gene assigned.
- Citrate <-> in the extracellular space. Citrate exchange, no gene assigned.
- Chloride <-> in the extracellular space. Chloride exchange, no gene assigned.
- CO2 <-> in the extracellular space. CO2 exchange, no gene assigned.
- Carbon monoxide <-> in the extracellular space. EX co LPAREN e RPAREN, no gene assigned.
- Co2+ <-> in the extracellular space. Co2+ exchange, no gene assigned.
- Copper <-> in the extracellular space. Cu2+ exchange, no gene assigned.
- L-Cysteine <-> in the extracellular space. L-Cysteine exchange, no gene assigned.
- 2,3-dihydroxybenzoate <-> in the extracellular space. EX_d23hb_e, no gene assigned.
- Diacetylchitobiose <-> in the extracellular space. EX_dachi_e, no gene assigned.
- Deoxycytidine <-> in the extracellular space. Deoxycytidine exchange, no gene assigned.
- Deoxyribose <-> in the extracellular space. Deoxy D Ribose exchange, no gene assigned.
- Flavin adenine dinucleotide oxidized <-> in the extracellular space. Exchange of Flavin adenine dinucleotide oxidized, no gene assigned.
- Fe2+ <-> in the extracellular space. Fe2+ exchange, no gene assigned.
- Iron (Fe3+) <-> in the extracellular space. Fe3+ exchange, no gene assigned.
- Ferrypyoverdine P putida KT2440 specific <-> in the extracellular space. Ferrypyoverdine  P putida KT2440 specific  exchange, no gene assigned.
- FMN C17H19N4O9P <-> in the extracellular space. FMN exchange, no gene assigned.
- Folate <-> in the extracellular space. EX fol LPAREN e RPAREN, no gene assigned.
- D-Fructose <-> in the extracellular space. D-Fructose exchange, no gene assigned.
- L-fuculose <-> in the extracellular space. EX_fuc_e, no gene assigned.
- Beta D-Galactose <-> in the extracellular space. Beta D-Galactose exchange, no gene assigned.
- D-Galactose <-> in the extracellular space. D-Galactose exchange, no gene assigned.
- D Galactosamine C6H13NO5 <-> in the extracellular space. D Galactosamine exchange, no gene assigned.
- Galactitol <-> in the extracellular space. Galactitol exchange, no gene assigned.
- D-Glucosamine <-> in the extracellular space. D-Glucosamine exchange, no gene assigned.
- D-Glucose <-> in the extracellular space. D-Glucose exchange, no gene assigned.
- Alpha D-glucose <-> in the extracellular space. EX_glc__aD_e, no gene assigned.
- L-Glutamine <-> in the extracellular space. L-Glutamine exchange, no gene assigned.
- L-Glutamate <-> in the extracellular space. L-Glutamate exchange, no gene assigned.
- Gly asn L <-> in the extracellular space. Gly asn L exchange, no gene assigned.
- Gly asp L <-> in the extracellular space. Gly asp L exchange, no gene assigned.
- Gly-Cys <-> in the extracellular space. Gly-cys exchange, no gene assigned.
- Glycine <-> in the extracellular space. Glycine exchange, no gene assigned.
- Gly-Gln <-> in the extracellular space. EX_gly_gln_e, no gene assigned.
- Gly glu L <-> in the extracellular space. Gly glu L exchange, no gene assigned.
- Gly-Leu <-> in the extracellular space. EX_gly_leu_e, no gene assigned.
- Gly-Met <-> in the extracellular space. Gly-met exchange, no gene assigned.
- Gly-Phe <-> in the extracellular space. Gly-Phe exchange, no gene assigned.
- Gly pro L C7H12N2O3 <-> in the extracellular space. Gly pro L exchange, no gene assigned.
- Gly-Tyr <-> in the extracellular space. Gly-tyr exchange, no gene assigned.
- Glycine betaine <-> in the extracellular space. Glycine betaine exchange, no gene assigned.
- Glycerol 3-phosphate <-> in the extracellular space. Glycerol 3-phosphate exchange, no gene assigned.
- Glycine-glycine-glutamine tripeptide <-> in the extracellular space. EX_glyglygln_e, no gene assigned.
- Reduced glutathione <-> in the extracellular space. Reduced glutathione exchange, no gene assigned.
- Guanine <-> in the extracellular space. Guanine exchange, no gene assigned.
- Hydrogen <-> in the extracellular space. H2 exchange, no gene assigned.
- H2O <-> in the extracellular space. H2O exchange, no gene assigned.
- Hydrogen sulfide <-> in the extracellular space. Hydrogen sulfide exchange, no gene assigned.
- H+ <-> in the extracellular space. H+ exchange, no gene assigned.
- Hydroxylamine <-> in the extracellular space. EX_ham_e, no gene assigned.
- L-Histidine <-> in the extracellular space. L-Histidine exchange, no gene assigned.
- Hydroquinone <-> in the extracellular space. Hydroquinone exchange, no gene assigned.
- Hypoxanthine <-> in the extracellular space. Hypoxanthine exchange, no gene assigned.
- L-Isoleucine <-> in the extracellular space. L-Isoleucine exchange, no gene assigned.
- Myo-Inositol <-> in the extracellular space. Myo-Inositol exchange, no gene assigned.
- Iron bound extracellular staphyloferrin A <-> in the extracellular space. EX_istfrnA_e, no gene assigned.
- Iron bound extracellular staphyloferrin B <-> in the extracellular space. EX_istfrnB_e, no gene assigned.
- Potassium <-> in the extracellular space. K+ exchange, no gene assigned.
- L-Lactate <-> in the extracellular space. L-Lactate exchange, no gene assigned.
- Lactose <-> in the extracellular space. Lactose exchange, no gene assigned.
- L-Leucine <-> in the extracellular space. L-Leucine exchange, no gene assigned.
- L-Lysine <-> in the extracellular space. L-Lysine exchange, no gene assigned.
- Lysine-glutamine-glycine tripeptide <-> in the extracellular space. EX_lysglugly_e, no gene assigned.
- Alpha Methyl D glucoside <-> in the extracellular space. Alpha Methyl D glucoside exchange, no gene assigned.
- L-Malate <-> in the extracellular space. L-Malate exchange, no gene assigned.
- Maltose <-> in the extracellular space. Maltose exchange, no gene assigned.
- Maltoheptaose <-> in the extracellular space. EX malthp LPAREN e RPAREN, no gene assigned.
- Maltohexaose <-> in the extracellular space. Maltohexaose exchange, no gene assigned.
- Maltotriose <-> in the extracellular space. Maltotriose exchange, no gene assigned.
- D-Mannose <-> in the extracellular space. D-Mannose exchange, no gene assigned.
- 2(alpha-D-Mannosyl)-D-glycerate <-> in the extracellular space. 2(alpha-D-Mannosyl)-D-glycerate exchange, no gene assigned.
- Beta Methylglucoside <-> in the extracellular space. Beta Methylglucoside exchange, no gene assigned.
- Methanol <-> in the extracellular space. Methanol exchange, no gene assigned.
- Met L ala L C8H16N2O3S <-> in the extracellular space. Met L ala L exchange, no gene assigned.
- D-Methionine <-> in the extracellular space. D-Methionine exchange, no gene assigned.
- L-Methionine <-> in the extracellular space. L-Methionine exchange, no gene assigned.
- L Methionine S oxide <-> in the extracellular space. L Methionine S oxide exchange, no gene assigned.
- L-methionine-R-sulfoxide <-> in the extracellular space. L-methionine-R-sulfoxide exchange, no gene assigned.
- L-Methionine Sulfoxide <-> in the extracellular space. L-Methionine S-oxide exchange, no gene assigned.
- Magnesium <-> in the extracellular space. Mg exchange, no gene assigned.
- Manganese <-> in the extracellular space. Mn2+ exchange, no gene assigned.
- D-Mannitol <-> in the extracellular space. D-Mannitol exchange, no gene assigned.
- Methanesulfonate <-> in the extracellular space. Methanesulfonate exchange, no gene assigned.
- (2R,4S)-2-methyl-2,3,3,4-tetrahydroxytetrahydrofuran <-> in the extracellular space. (2R,4S)-2-methyl-2,3,3,4-tetrahydroxytetrahydrofuran exchange, no gene assigned.
- Ammonium <-> in the extracellular space. Ammonia exchange, no gene assigned.
- Nitrate <-> in the extracellular space. Nitrate exchange, no gene assigned.
- O2 <-> in the extracellular space. O2 exchange, no gene assigned.
- L-Phenylalanine <-> in the extracellular space. L-Phenylalanine exchange, no gene assigned.
- Protoheme <-> in the extracellular space. Protoheme exchange, no gene assigned.
- Phosphate <-> in the extracellular space. Phosphate exchange, no gene assigned.
- Propanoyl phosphate <-> in the extracellular space. Propanoyl phosphate exchange, no gene assigned.
- Phosphonate <-> in the extracellular space. EX_ppat_e, no gene assigned.
- Diphosphate <-> in the extracellular space. Diphosphate exchange, no gene assigned.
- L-Proline <-> in the extracellular space. L-Proline exchange, no gene assigned.
- L-Prolinylglycine <-> in the extracellular space. L-Prolinylglycine exchange, no gene assigned.
- Proline-histidine-glutamine tripeptide <-> in the extracellular space. EX_prohisglu_e, no gene assigned.
- Putrescine <-> in the extracellular space. Putrescine exchange, no gene assigned.
- Pyoverdine P putida specific <-> in the extracellular space. Pyoverdine  P putida specific  exchange, no gene assigned.
- Raffinose <-> in the extracellular space. Raffinose exchange, no gene assigned.
- D-Ribose <-> in the extracellular space. D-Ribose exchange, no gene assigned.
- Riboflavin C17H20N4O6 <-> in the extracellular space. Riboflavin exchange, no gene assigned.
- Sulfur <-> in the extracellular space. EX s LPAREN e RPAREN, no gene assigned.
- Salicin <-> in the extracellular space. Salicin exchange, no gene assigned.
- D-Sorbitol <-> in the extracellular space. D-Sorbitol exchange, no gene assigned.
- Selenate <-> in the extracellular space. Selenate exchange, no gene assigned.
- D-Serine <-> in the extracellular space. D-Serine exchange, no gene assigned.
- L-Serine <-> in the extracellular space. L-Serine exchange, no gene assigned.
- Serine-glutamine-glycine tripeptide <-> in the extracellular space. EX_serglugly_e, no gene assigned.
- Selenite <-> in the extracellular space. Selenite exchange, no gene assigned.
- Sulfate <-> in the extracellular space. Sulfate exchange, no gene assigned.
- Spermidine <-> in the extracellular space. Spermidine exchange, no gene assigned.
- Staphyloferrin A <-> in the extracellular space. EX_stfrnA_e, no gene assigned.
- Staphyloferrin B <-> in the extracellular space. EX_stfrnB_e, no gene assigned.
- Sucrose <-> in the extracellular space. Sucrose exchange, no gene assigned.
- Sulfoacetate <-> in the extracellular space. Sulfoacetate exchange, no gene assigned.
- Tagatose <-> in the extracellular space. EX_tgt_e, no gene assigned.
- Thiamin <-> in the extracellular space. Thiamin exchange, no gene assigned.
- L-Threonine <-> in the extracellular space. L-Threonine exchange, no gene assigned.
- Thymine <-> in the extracellular space. Thymine exchange, no gene assigned.
- Trimethylamine <-> in the extracellular space. EX_tmam_e, no gene assigned.
- Trehalose <-> in the extracellular space. Trehalose exchange, no gene assigned.
- L-Tryptophan <-> in the extracellular space. L-Tryptophan exchange, no gene assigned.
- L-Tyrosine <-> in the extracellular space. L-Tyrosine exchange, no gene assigned.
- Uracil <-> in the extracellular space. Uracil exchange, no gene assigned.
- Urea <-> in the extracellular space. Urea exchange, no gene assigned.
- L-Valine <-> in the extracellular space. L-Valine exchange, no gene assigned.
- Xanthine <-> in the extracellular space. Xanthine exchange, no gene assigned.
- D-Xylose <-> in the extracellular space. D-Xylose exchange, no gene assigned.
- Zinc <-> in the extracellular space. Zinc exchange, no gene assigned.